One subsystem of gimme_rna_output (diCenzo-GC/Tn-Core), a genome-scale metabolic model of an organism or community that the file does not name: 9 reactions and 6 genes.
The model file names no subsystems; reactions are grouped by the subsystem or pathway that their identifiers have in BiGG, VMH, KEGG or MetaCyc, so a group may be only a fragment of its pathway.

1. 3-Carboxy-3-hydroxy-4-methylpentanoate 3-methyl-2-oxobutanoate-lyase, EC 2.3.3.13, 4.1.3.12
   Acetyl-CoA + H2O + 3-Methyl-2-oxobutanoate → H+ + CoA + 2-Isopropylmalate  (cytosol)
   Genes: smc02717
   Note: PROTEIN_ASSOCIATION:leuA1;KEGG_RID:R01213;PROTEIN_CLASS:4.1.3.12

2. 2-Isopropylmalate hydro-lyase, EC 4.2.1.33
   2-Isopropylmalate → H2O + 2-Isopropylmaleate  (cytosol)
   Genes: smc03795 or smc03823
   Note: PROTEIN_ASSOCIATION:(leuD or leuC);KEGG_RID:R03968;PROTEIN_CLASS:4.2.1.33

3. 2 3 Dihydroxy 3 methylpentanoate hydro lyase, EC 4.2.1.9
   2,3-Dihydroxy-3-methylvalerate → H2O + 3MOP  (cytosol)
   Genes: smc04045
   Note: PROTEIN_ASSOCIATION:ilvD2;KEGG_RID:R05070;PROTEIN_CLASS:4.2.1.9

4. 3-Isopropylmalate:NAD+ oxidoreductase, EC 1.1.1.85
   NAD + 3-Isopropylmalate → H+ + NADH + 2-isopropyl-3-oxosuccinate  (cytosol)
   Genes: smc04405
   Note: PROTEIN_ASSOCIATION:leuB;KEGG_RID:R04426;PROTEIN_CLASS:1.1.1.85

5. 2-Oxo-4-methyl-3-carboxypentanoate decarboxylation
   H+ + 2-isopropyl-3-oxosuccinate → CO2 + 4MOP  (cytosol)
   Genes: none (spontaneous)
   Note: PROTEIN_ASSOCIATION:Spontaneous;KEGG_RID:R01652

6. 2 3 Dihydroxy 3 methylpentanoate NADP oxidoreductase, EC 1.1.1.86
   NADP + 2,3-Dihydroxy-3-methylvalerate → H+ + NADPH + (R)-3-Hydroxy-3-methyl-2-oxopentanoate  (cytosol)
   Genes: smc04346
   Note: PROTEIN_ASSOCIATION:ilvC;KEGG_RID:R05068;PROTEIN_CLASS:1.1.1.86

7. (S)-2-Aceto-2-hydroxybutanoate:NADP+ oxidoreductase (isomerizing), EC 1.1.1.86, 5.4.99.3
   2-Aceto-2-hydroxybutanoate → (R)-3-Hydroxy-3-methyl-2-oxopentanoate  (cytosol)
   Genes: smc04346
   Note: PROTEIN_ASSOCIATION:ilvC;KEGG_RID:R05069;PROTEIN_CLASS:5.4.99.3

8. 2 3 Dihydroxy 3 methylbutanoate NADP oxidoreductase, EC 1.1.1.86
   NADP + 2,3-Dihydroxy-isovalerate → H+ + NADPH + 2-Oxo-3-hydroxyisovalerate  (cytosol)
   Genes: smc04346
   Note: PROTEIN_ASSOCIATION:ilvC;KEGG_RID:R04440;PROTEIN_CLASS:1.1.1.86

9. 3-Isopropylmalate hydro-lyase, EC 4.2.1.33
   3-Isopropylmalate → H2O + 2-Isopropylmaleate  (cytosol)
   Genes: smc03823 and smc03795
   Note: PROTEIN_ASSOCIATION:(leuC and leuD);KEGG_RID:R04001;PROTEIN_CLASS:4.2.1.33

Genes: smc02717, smc04045, smc04405, smc04346, smc03795, smc03823

Subsystem: Valine, leucine and isoleucine biosynthesis